Glyoxylate and dicarboxylate metabolism in Escherichia coli TW15901
Subsystem of AGORA2 Escherichia coli TW15901, a genome-scale metabolic model of Escherichia coli TW15901, version 2.01. It holds 13 reactions and 22 genes.

1. Formate Dehydrogenase, EC 1.2.1.2
   Formate + Nicotinamide adenine dinucleotide -> Carbon dioxide + Nicotinamide adenine dinucleotide - reduced  (cytosol)
   Genes: BD75_RS14350 or (BD75_RS14360 or BD75_RS14365) or BD75_RS14355 or BD75_RS14220 or BD75_RS02735 or BD75_RS02745 or BD75_RS02740 or BD75_RS02725

2. Glycolaldehyde dehydrogenase, EC 1.2.1.21
   glycolaldehyde + Water + Nicotinamide adenine dinucleotide <-> glycolate + 2 proton + Nicotinamide adenine dinucleotide - reduced  (cytosol)
   Genes: BD75_RS14630

3. Glyoxylate synthase, reversible, EC 2.3.3.9
   Coenzyme A + proton + L-malate <-> Acetyl-CoA + glyoxylate + Water  (cytosol)
   Genes: 1005562.3.4452_44.peg

4. glyoxalate carboligase, EC 4.1.1.47
   2 glyoxylate + proton -> 2-Hydroxy-3-oxopropanoate + Carbon dioxide  (cytosol)
   Genes: BD75_RS19830

5. hydroxypyruvate isomerase, EC 5.3.1.22
   3-hydroxypyruvate <-> 2-Hydroxy-3-oxopropanoate  (cytosol)
   Genes: BD75_RS19825 or BD75_RS08370

6. tartronate semialdehyde reductase irreversible
   2-Hydroxy-3-oxopropanoate + proton + Nicotinamide adenine dinucleotide - reduced -> D-glycerate + Nicotinamide adenine dinucleotide  (cytosol)
   Genes: BD75_RS06590 or BD75_RS19820

7. tartronate semialdehyde reductase, NADP, EC 1.1.1.60
   2-Hydroxy-3-oxopropanoate + proton + Nicotinamide adenine dinucleotide phosphate - reduced <-> D-glycerate + Nicotinamide adenine dinucleotide phosphate  (cytosol)
   Genes: BD75_RS06590 or BD75_RS19820

8. lacaldehyde reductase (S-propane-1,2-diol forming), EC 1.1.1.77
   proton + (S)-lactaldehyde + Nicotinamide adenine dinucleotide - reduced <-> (S)-propane-1,2-diol + Nicotinamide adenine dinucleotide  (cytosol)
   Genes: BD75_RS08125

9. Phosphoglycolate Phosphatase, EC 3.1.3.18
   2-phosphonatoglycolate(3-) + Water -> glycolate + hydrogenphosphate  (cytosol)
   Genes: BD75_RS03825 or BD75_RS05350

10. (R,R)-tartrate carboxy-lyase (D-glycerate-forming), irreversible
   proton + L-tartrate -> Carbon dioxide + D-glycerate  (cytosol)
   Genes: BD75_RS12780 and BD75_RS12780

11. L(+)-tartrate dehydratase, EC 4.2.1.32
   L-tartrate -> Water + Oxaloacetate  (cytosol)
   Genes: BD75_RS06885 or BD75_RS06890

12. tartrate dehydrogenase, EC 1.1.1.93
   Nicotinamide adenine dinucleotide + L-tartrate <-> proton + Nicotinamide adenine dinucleotide - reduced + Oxaloglycolate  (cytosol)
   Genes: BD75_RS12780 and BD75_RS12780

13. meso-Tartaric acid:NAD+ oxidoreductase, EC 1.1.1.93
   Nicotinamide adenine dinucleotide + meso-Tartrate <-> proton + Nicotinamide adenine dinucleotide - reduced + Oxaloglycolate  (cytosol)
   Genes: BD75_RS12780 and BD75_RS12780

Genes: BD75_RS14350, BD75_RS14360, BD75_RS14365, BD75_RS14355, BD75_RS14220, BD75_RS02735, BD75_RS02745, BD75_RS02740, BD75_RS02725, BD75_RS14630, BD75_RS19830, 1005562.3.4452_44.peg, BD75_RS19825, BD75_RS08370, BD75_RS08125, BD75_RS03825, BD75_RS05350, BD75_RS12780, BD75_RS06885, BD75_RS06890, BD75_RS06590, BD75_RS19820